A KEGG organism pathway
Organism: Novosphingobium resinovorum (Prokaryotes > Bacteria > Alphaproteobacteria > Novosphingobium) (part 1 of 3)
Projected from a reference pathway through KEGG orthologs, so not all of it need apply to this organism.

[Reaction sequence 1]
1. Pyruvate <=> (S)-2-Acetolactate. (S)-2-Acetolactate + CO2 <=> 2 Pyruvate (R00226, EC 2.2.1.6). Catalysed by acetolactate synthase I/II/III large subunit: BES08_04365, BES08_05225, BES08_10685, BES08_25085; acetolactate synthase I/III small subunit: BES08_04370.
2. (S)-2-Acetolactate <=> 3-Hydroxy-3-methyl-2-oxobutanoic acid (R05071, EC 1.1.1.86). Catalysed by ketol-acid reductoisomerase: BES08_04375.
3. 3-Hydroxy-3-methyl-2-oxobutanoic acid <=> (R)-2,3-Dihydroxy-3-methylbutanoate. (R)-2,3-Dihydroxy-3-methylbutanoate + NADP+ <=> 3-Hydroxy-3-methyl-2-oxobutanoic acid + NADPH + H+ (R04440, EC 1.1.1.86). Catalysed by ketol-acid reductoisomerase: BES08_04375.
Alternative to steps 2-3: (S)-2-Acetolactate => (R)-2,3-Dihydroxy-3-methylbutanoate. (R)-2,3-Dihydroxy-3-methylbutanoate + NADP+ <=> (S)-2-Acetolactate + NADPH + H+ (R04439, EC 1.1.1.86). Catalysed by ketol-acid reductoisomerase: BES08_04375.
4. (R)-2,3-Dihydroxy-3-methylbutanoate <=> 3-Methyl-2-oxobutanoic acid. (R)-2,3-Dihydroxy-3-methylbutanoate <=> 3-Methyl-2-oxobutanoic acid + H2O (R04441, EC 4.2.1.9). Catalysed by dihydroxy-acid dehydratase: BES08_01990.
5. 3-Methyl-2-oxobutanoic acid <=> L-Valine. L-Valine + 2-Oxoglutarate <=> 3-Methyl-2-oxobutanoic acid + L-Glutamate (R01214, EC 2.6.1.42). Catalysed by branched-chain amino acid aminotransferase: BES08_08080.
6. New starting compound: 2-Oxobutanoate <=> (S)-2-Aceto-2-hydroxybutanoate. Pyruvate + 2-Oxobutanoate <=> (S)-2-Aceto-2-hydroxybutanoate + CO2 (R08648, EC 2.2.1.6). Catalysed by acetolactate synthase I/II/III large subunit: BES08_04365, BES08_05225, BES08_10685, BES08_25085; acetolactate synthase I/III small subunit: BES08_04370.
7. (S)-2-Aceto-2-hydroxybutanoate <=> (R)-3-Hydroxy-3-methyl-2-oxopentanoate (R05069, EC 1.1.1.86). Catalysed by ketol-acid reductoisomerase: BES08_04375.
8. (R)-3-Hydroxy-3-methyl-2-oxopentanoate <=> (R)-2,3-Dihydroxy-3-methylpentanoate. (R)-2,3-Dihydroxy-3-methylpentanoate + NADP+ <=> (R)-3-Hydroxy-3-methyl-2-oxopentanoate + NADPH + H+ (R05068, EC 1.1.1.86). Catalysed by ketol-acid reductoisomerase: BES08_04375.
9. (R)-2,3-Dihydroxy-3-methylpentanoate <=> (S)-3-Methyl-2-oxopentanoic acid. (R)-2,3-Dihydroxy-3-methylpentanoate <=> (S)-3-Methyl-2-oxopentanoic acid + H2O (R05070, EC 4.2.1.9). Catalysed by dihydroxy-acid dehydratase: BES08_01990.
10. (S)-3-Methyl-2-oxopentanoic acid <=> L-Isoleucine. L-Isoleucine + 2-Oxoglutarate <=> (S)-3-Methyl-2-oxopentanoic acid + L-Glutamate (R02199, EC 2.6.1.42). Catalysed by branched-chain amino acid aminotransferase: BES08_08080.

[Reaction sequence 2]
1. 5-Phospho-alpha-D-ribose 1-diphosphate <=> 1-(5-Phospho-D-ribosyl)-ATP. 1-(5-Phospho-D-ribosyl)-ATP + Diphosphate <=> ATP + 5-Phospho-alpha-D-ribose 1-diphosphate (R01071, EC 2.4.2.17). Catalysed by ATP phosphoribosyltransferase: BES08_04730; ATP phosphoribosyltransferase regulatory subunit: BES08_01355.
2. 1-(5-Phospho-D-ribosyl)-ATP <=> Phosphoribosyl-AMP. 1-(5-Phospho-D-ribosyl)-ATP + H2O <=> Phosphoribosyl-AMP + Diphosphate (R04035, EC 3.6.1.31). Catalysed by phosphoribosyl-ATP pyrophosphohydrolase: BES08_17150.
3. Phosphoribosyl-AMP <=> 5-(5-Phospho-D-ribosylaminoformimino)-1-(5-phosphoribosyl)-imidazole-4-carboxamide. Phosphoribosyl-AMP + H2O <=> 5-(5-Phospho-D-ribosylaminoformimino)-1-(5-phosphoribosyl)-imidazole-4-carboxamide (R04037, EC 3.5.4.19). Catalysed by phosphoribosyl-AMP cyclohydrolase: BES08_03750.
4. 5-(5-Phospho-D-ribosylaminoformimino)-1-(5-phosphoribosyl)-imidazole-4-carboxamide <=> N-(5'-Phospho-D-1'-ribulosylformimino)-5-amino-1-(5''-phospho-D-ribosyl)-4-imidazolecarboxamide (R04640, EC 5.3.1.16). Catalysed by phosphoribosylformimino-5-aminoimidazole carboxamide ribotide isomerase: BES08_17130.
5. N-(5'-Phospho-D-1'-ribulosylformimino)-5-amino-1-(5''-phospho-D-ribosyl)-4-imidazolecarboxamide <=> D-erythro-1-(Imidazol-4-yl)glycerol 3-phosphate. N-(5'-Phospho-D-1'-ribulosylformimino)-5-amino-1-(5''-phospho-D-ribosyl)-4-imidazolecarboxamide + L-Glutamine <=> D-erythro-1-(Imidazol-4-yl)glycerol 3-phosphate + 1-(5'-Phosphoribosyl)-5-amino-4-imidazolecarboxamide + L-Glutamate (R04558, EC 4.3.2.10). Catalysed by imidazole glycerol-phosphate synthase subunit HisF: BES08_17140; imidazole glycerol-phosphate synthase subunit HisH: BES08_17125.
6. D-erythro-1-(Imidazol-4-yl)glycerol 3-phosphate <=> 3-(Imidazol-4-yl)-2-oxopropyl phosphate. D-erythro-1-(Imidazol-4-yl)glycerol 3-phosphate <=> 3-(Imidazol-4-yl)-2-oxopropyl phosphate + H2O (R03457, EC 4.2.1.19). Catalysed by imidazoleglycerol-phosphate dehydratase: BES08_17115.
7. 3-(Imidazol-4-yl)-2-oxopropyl phosphate <=> L-Histidinol phosphate. L-Histidinol phosphate + 2-Oxoglutarate <=> 3-(Imidazol-4-yl)-2-oxopropyl phosphate + L-Glutamate (R03243, EC 2.6.1.9). Catalysed by histidinol-phosphate aminotransferase: BES08_11655, BES08_16275.
8. L-Histidinol phosphate <=> L-Histidinol. L-Histidinol phosphate + H2O <=> L-Histidinol + Orthophosphate (R03013, EC 3.1.3.15). Catalysed by histidinol-phosphatase: BES08_15375.
9. L-Histidinol <=> L-Histidinal. L-Histidinol + NAD+ <=> L-Histidinal + NADH + H+ (R03012, EC 1.1.1.23). Catalysed by histidinol dehydrogenase: BES08_04735.
10. L-Histidinal <=> L-Histidine. L-Histidinal + H2O + NAD+ <=> L-Histidine + NADH + H+ (R01163, EC 1.1.1.23). Catalysed by histidinol dehydrogenase: BES08_04735.

[Reaction sequence 3]
1. Phosphoenolpyruvate + D-Erythrose 4-phosphate <=> 2-Dehydro-3-deoxy-D-arabino-heptonate 7-phosphate. Phosphoenolpyruvate + D-Erythrose 4-phosphate + H2O <=> 2-Dehydro-3-deoxy-D-arabino-heptonate 7-phosphate + Orthophosphate (R01826, EC 2.5.1.54). Catalysed by 3-deoxy-7-phosphoheptulonate synthase: BES08_08175.
2. 2-Dehydro-3-deoxy-D-arabino-heptonate 7-phosphate <=> 3-Dehydroquinate. 2-Dehydro-3-deoxy-D-arabino-heptonate 7-phosphate <=> 3-Dehydroquinate + Orthophosphate (R03083, EC 4.2.3.4). Catalysed by 3-dehydroquinate synthase: BES08_02200.
3. 3-Dehydroquinate <=> 3-Dehydroshikimate. 3-Dehydroquinate <=> 3-Dehydroshikimate + H2O (R03084, EC 4.2.1.10). Catalysed by 3-dehydroquinate dehydratase I: BES08_23160; 3-dehydroquinate dehydratase II: BES08_05600.
4. 3-Dehydroshikimate <=> Shikimate. Shikimate + NADP+ <=> 3-Dehydroshikimate + NADPH + H+ (R02413, EC 1.1.1.25). Catalysed by shikimate dehydrogenase: BES08_13620.
5. Shikimate <=> Shikimate 3-phosphate. ATP + Shikimate <=> ADP + Shikimate 3-phosphate (R02412, EC 2.7.1.71). Catalysed by shikimate kinase: BES08_02205.
6. Shikimate 3-phosphate <=> 5-O-(1-Carboxyvinyl)-3-phosphoshikimate. Phosphoenolpyruvate + Shikimate 3-phosphate <=> Orthophosphate + 5-O-(1-Carboxyvinyl)-3-phosphoshikimate (R03460, EC 2.5.1.19). Catalysed by 3-phosphoshikimate 1-carboxyvinyltransferase: BES08_01110.
7. 5-O-(1-Carboxyvinyl)-3-phosphoshikimate <=> Chorismate. 5-O-(1-Carboxyvinyl)-3-phosphoshikimate <=> Chorismate + Orthophosphate (R01714, EC 4.2.3.5). Catalysed by chorismate synthase: BES08_16835.

[Reaction sequence 4]
1. Chorismate <=> Anthranilate. Chorismate + Ammonia <=> Anthranilate + Pyruvate + H2O (R00985, EC 4.1.3.27). Catalysed by anthranilate synthase component I: BES08_03255; anthranilate synthase component II: BES08_03240. Alternatively: Chorismate + L-Glutamine <=> Anthranilate + Pyruvate + L-Glutamate (R00986, EC 4.1.3.27). Catalysed by anthranilate synthase component I: BES08_03255; anthranilate synthase component II: BES08_03240.
2. Anthranilate <=> N-(5-Phospho-D-ribosyl)anthranilate. N-(5-Phospho-D-ribosyl)anthranilate + Diphosphate <=> Anthranilate + 5-Phospho-alpha-D-ribose 1-diphosphate (R01073, EC 2.4.2.18). Catalysed by anthranilate phosphoribosyltransferase: BES08_03235.
3. N-(5-Phospho-D-ribosyl)anthranilate <=> 1-(2-Carboxyphenylamino)-1-deoxy-D-ribulose 5-phosphate (R03509, EC 5.3.1.24). Catalysed by phosphoribosylanthranilate isomerase: BES08_07550.
4. 1-(2-Carboxyphenylamino)-1-deoxy-D-ribulose 5-phosphate <=> Indoleglycerol phosphate. 1-(2-Carboxyphenylamino)-1-deoxy-D-ribulose 5-phosphate <=> Indoleglycerol phosphate + CO2 + H2O (R03508, EC 4.1.1.48). Catalysed by indole-3-glycerol phosphate synthase: BES08_03230.
5. Indoleglycerol phosphate <=> L-Tryptophan. L-Serine + Indoleglycerol phosphate <=> L-Tryptophan + D-Glyceraldehyde 3-phosphate + H2O (R02722, EC 4.2.1.20). Catalysed by tryptophan synthase alpha chain: BES08_07570; tryptophan synthase beta chain: BES08_07560.

[Reaction sequence 5]
1. Acetyl-CoA + Oxaloacetate <=> Citrate. Citrate + CoA <=> Acetyl-CoA + H2O + Oxaloacetate (R00351, EC 2.3.3.1). Catalysed by citrate synthase: BES08_03200.
2. Citrate <=> cis-Aconitate. Citrate <=> cis-Aconitate + H2O (R01325, EC 4.2.1.3). Catalysed by aconitate hydratase: BES08_11685; aconitate hydratase 2 / 2-methylisocitrate dehydratase: BES08_24930.
3. cis-Aconitate <=> Isocitrate. Isocitrate <=> cis-Aconitate + H2O (R01900, EC 4.2.1.3). Catalysed by aconitate hydratase: BES08_11685; aconitate hydratase 2 / 2-methylisocitrate dehydratase: BES08_24930.
4. Isocitrate <=> Glyoxylate. Isocitrate <=> Succinate + Glyoxylate (R00479, EC 4.1.3.1). Catalysed by isocitrate/methylisocitrate lyase: BES08_08870.
5. Acetyl-CoA + Glyoxylate <=> (S)-Malate. (S)-Malate + CoA <=> Acetyl-CoA + H2O + Glyoxylate (R00472, EC 2.3.3.9). Catalysed by malate synthase: BES08_01575.
6. (S)-Malate <=> Oxaloacetate. (S)-Malate + NAD+ <=> Oxaloacetate + NADH + H+ (R00342, EC 1.1.1.37). Catalysed by malate dehydrogenase: BES08_09050, BES08_29845.

[Reaction sequence 6]
1. L-Aspartate <=> 4-Phospho-L-aspartate. ATP + L-Aspartate <=> ADP + 4-Phospho-L-aspartate (R00480, EC 2.7.2.4). Catalysed by aspartate kinase: BES08_16865, BES08_28560.
2. 4-Phospho-L-aspartate <=> L-Aspartate 4-semialdehyde. L-Aspartate 4-semialdehyde + Orthophosphate + NADP+ <=> 4-Phospho-L-aspartate + NADPH + H+ (R02291, EC 1.2.1.11). Catalysed by aspartate-semialdehyde dehydrogenase: BES08_01740, BES08_11225.
3. L-Aspartate 4-semialdehyde <=> L-Homoserine. L-Homoserine + NAD+ <=> L-Aspartate 4-semialdehyde + NADH + H+ (R01773, EC 1.1.1.3). Catalysed by homoserine dehydrogenase: BES08_15400. Alternatively: L-Homoserine + NADP+ <=> L-Aspartate 4-semialdehyde + NADPH + H+ (R01775, EC 1.1.1.3). Catalysed by homoserine dehydrogenase: BES08_15400.
4. L-Homoserine <=> O-Phospho-L-homoserine. ATP + L-Homoserine <=> ADP + O-Phospho-L-homoserine (R01771, EC 2.7.1.39). Catalysed by homoserine kinase type II: BES08_08225.
5. O-Phospho-L-homoserine <=> L-Threonine. O-Phospho-L-homoserine + H2O <=> L-Threonine + Orthophosphate (R01466, EC 4.2.3.1). Catalysed by threonine synthase: BES08_15725.

[Reaction sequence 7 (genes listed for only part of it)]
1. Geranylgeranyl diphosphate <=> Prephytoene diphosphate. 2 Geranylgeranyl diphosphate <=> Diphosphate + Prephytoene diphosphate (R02065, EC 2.5.1.32). Catalysed by 15-cis-phytoene synthase: BES08_09485.
2. Prephytoene diphosphate <=> 15-cis-Phytoene. Prephytoene diphosphate <=> Diphosphate + 15-cis-Phytoene (R04218, EC 2.5.1.32). Catalysed by 15-cis-phytoene synthase: BES08_09485.
3. 15-cis-Phytoene <=> 15,9'-dicis-Phytofluene. Reaction R09653. No gene is listed for this step.
4. 15,9'-dicis-Phytofluene <=> 9,15,9'-tricis-zeta-Carotene. Reaction R09654. No gene is listed for this step.
5. 9,15,9'-tricis-zeta-Carotene <=> 9,9'-dicis-zeta-Carotene. Reaction R09655. No gene is listed for this step.
6. 9,9'-dicis-zeta-Carotene <=> 7,9,9'-tricis-Neurosporene. Reaction R09656. No gene is listed for this step.
7. 7,9,9'-tricis-Neurosporene <=> 7,9,7',9'-tetracis-Lycopene. Reaction R09658. No gene is listed for this step.
8. 7,9,7',9'-tetracis-Lycopene <=> Lycopene. Reaction R07512. No gene is listed for this step.
9. From the product of step 2: 15-cis-Phytoene <=> all-trans-Phytofluene. 15-cis-Phytoene + Acceptor <=> all-trans-Phytofluene + Reduced acceptor (R09692, EC 1.3.99.28, 1.3.99.29, 1.3.99.31). Catalysed by phytoene desaturase: BES08_09470.
10. all-trans-Phytofluene <=> all-trans-zeta-Carotene. all-trans-Phytofluene + Acceptor <=> all-trans-zeta-Carotene + Reduced acceptor (R04787, EC 1.3.99.28, 1.3.99.29, 1.3.99.31). Catalysed by phytoene desaturase: BES08_09470.
11. all-trans-zeta-Carotene <=> all-trans-Neurosporene. all-trans-zeta-Carotene + Reduced acceptor + Oxygen <=> all-trans-Neurosporene + 2 H2O + Acceptor (R04798, EC 1.3.99.26, 1.3.99.28, 1.3.99.31). Catalysed by phytoene desaturase: BES08_09470.
12. all-trans-Neurosporene <=> Lycopene. all-trans-Neurosporene + Reduced acceptor + Oxygen <=> Lycopene + Acceptor + 2 H2O (R04800, EC 1.3.99.26, 1.3.99.31). Catalysed by phytoene desaturase: BES08_09470.

[Reaction sequence 8]
1. D-Glucose 1-phosphate <=> ADP-glucose. ATP + D-Glucose 1-phosphate <=> Diphosphate + ADP-glucose (R00948, EC 2.7.7.27). Catalysed by glucose-1-phosphate adenylyltransferase: BES08_20530.
2. ADP-glucose <=> Amylose. ADP-glucose + Amylose <=> ADP + Amylose (R02421, EC 2.4.1.21). Catalysed by starch synthase: BES08_20535.
3. Amylose <=> Starch (R02110, EC 2.4.1.18). Catalysed by 1,4-alpha-glucan branching enzyme: BES08_20525.
4. Starch <=> Maltodextrin. Starch + n H2O <=> (n+1) Maltodextrin (R11261, EC 3.2.1.68). Catalysed by isoamylase: BES08_21765.
5. Maltodextrin <=> 1-alpha-D-[(1->4)-alpha-D-Glucosyl](n-1)-alpha-D-glucopyranoside (R01824, EC 5.4.99.15). Catalysed by (1->4)-alpha-D-glucan 1-alpha-D-glucosylmutase: BES08_21775.
6. 1-alpha-D-[(1->4)-alpha-D-Glucosyl](n-1)-alpha-D-glucopyranoside <=> alpha,alpha-Trehalose. 1-alpha-D-[(1->4)-alpha-D-Glucosyl](n-1)-alpha-D-glucopyranoside + H2O <=> alpha,alpha-Trehalose + Maltodextrin (R11256, EC 3.2.1.141). Catalysed by maltooligosyltrehalose trehalohydrolase: BES08_21770.

[Reaction sequence 9]
1. 3-Methyl-2-oxobutanoic acid + Acetyl-CoA <=> alpha-Isopropylmalate. alpha-Isopropylmalate + CoA <=> Acetyl-CoA + 3-Methyl-2-oxobutanoic acid + H2O (R01213, EC 2.3.3.13). Catalysed by 2-isopropylmalate synthase: BES08_05315.
2. alpha-Isopropylmalate <=> (2R,3S)-3-Isopropylmalate. alpha-Isopropylmalate <=> 2-Isopropylmaleate + H2O (R03968, EC 4.2.1.33). Catalysed by 3-isopropylmalate/(R)-2-methylmalate dehydratase large subunit: BES08_17585, BES08_21980, BES08_22405; 3-isopropylmalate/(R)-2-methylmalate dehydratase small subunit: BES08_17575, BES08_21985, BES08_22400. Then: (2R,3S)-3-Isopropylmalate <=> 2-Isopropylmaleate + H2O (R04001, EC 4.2.1.33). Catalysed by 3-isopropylmalate/(R)-2-methylmalate dehydratase large subunit: BES08_17585, BES08_21980, BES08_22405; 3-isopropylmalate/(R)-2-methylmalate dehydratase small subunit: BES08_17575, BES08_21985, BES08_22400.
3. (2R,3S)-3-Isopropylmalate => 4-Methyl-2-oxopentanoate. (2R,3S)-3-Isopropylmalate + NAD+ <=> (2S)-2-Isopropyl-3-oxosuccinate + NADH + H+ (R04426, EC 1.1.1.85). Catalysed by 3-isopropylmalate dehydrogenase: BES08_08045. Then: 4-Methyl-2-oxopentanoate + CO2 <=> (2S)-2-Isopropyl-3-oxosuccinate (R01652). Non-enzymatic.

[Reaction sequence 10]
1. D-Glucose 1-phosphate <=> dTDP-glucose. dTTP + D-Glucose 1-phosphate <=> Diphosphate + dTDP-glucose (R02328, EC 2.7.7.24). Catalysed by glucose-1-phosphate thymidylyltransferase: BES08_15155.
2. dTDP-glucose <=> dTDP-4-oxo-6-deoxy-D-glucose. dTDP-glucose <=> dTDP-4-oxo-6-deoxy-D-glucose + H2O (R06513, EC 4.2.1.46). Catalysed by dTDP-glucose 4,6-dehydratase: BES08_15145.
3. dTDP-4-oxo-6-deoxy-D-glucose <=> dTDP-4-dehydro-beta-L-rhamnose (R06514, EC 5.1.3.13). Catalysed by dTDP-4-dehydrorhamnose 3,5-epimerase: BES08_15140.
4. dTDP-4-dehydro-beta-L-rhamnose <=> dTDP-L-rhamnose. dTDP-L-rhamnose + NADP+ <=> dTDP-4-dehydro-beta-L-rhamnose + NADPH + H+ (R02777, EC 1.1.1.133). Catalysed by dTDP-4-dehydrorhamnose reductase: BES08_15150.

[Reaction sequence 11]
1. Lycopene <=> gamma-Carotene (R05341, EC 5.5.1.19). Catalysed by lycopene beta-cyclase: BES08_09465.
2. gamma-Carotene <=> beta-Carotene (R03824, EC 5.5.1.19). Catalysed by lycopene beta-cyclase: BES08_09465.
3. beta-Carotene <=> beta-Cryptoxanthin. beta-Carotene + 2 Reduced ferredoxin + H+ + Oxygen <=> beta-Cryptoxanthin + 2 Oxidized ferredoxin + H2O (R07558, EC 1.14.15.24). Catalysed by beta-carotene 3-hydroxylase: BES08_17600.
4. beta-Cryptoxanthin <=> Zeaxanthin. beta-Cryptoxanthin + 2 Reduced ferredoxin + H+ + Oxygen <=> Zeaxanthin + 2 Oxidized ferredoxin + H2O (R07559, EC 1.14.15.24). Catalysed by beta-carotene 3-hydroxylase: BES08_17600.

[Reaction sequence 12]
1. Chorismate <=> Prephenate (R01715, EC 5.4.99.5). Catalysed by chorismate mutase: BES08_01670.
2. Prephenate <=> Phenylpyruvate. Prephenate <=> Phenylpyruvate + H2O + CO2 (R01373, EC 4.2.1.51). Catalysed by prephenate dehydratase: BES08_14660.
3. Phenylpyruvate <=> L-Phenylalanine. L-Phenylalanine + 2-Oxoglutarate <=> Phenylpyruvate + L-Glutamate (R00694, EC 2.6.1.1, 2.6.1.57, 2.6.1.9). Catalysed by aspartate aminotransferase: BES08_11485; histidinol-phosphate aminotransferase: BES08_11655, BES08_16275; aromatic-amino-acid transaminase: BES08_20850.

[Reaction sequence 13]
1. Chorismate <=> Prephenate. Reaction R01715 (BES08_01670), as in step 1 of reaction sequence 12.
2. Prephenate <=> L-Arogenate. Oxaloacetate + L-Arogenate <=> L-Aspartate + Prephenate (R01731, EC 2.6.1.57). Catalysed by aromatic-amino-acid transaminase: BES08_20850.
3. L-Arogenate <=> L-Tyrosine. L-Arogenate + NAD+ <=> L-Tyrosine + CO2 + NADH + H+ (R00732, EC 1.3.1.43). Catalysed by cyclohexadieny/prephenate dehydrogenase: BES08_16270.

[Reaction sequence 14]
1. L-Serine <=> O-Acetyl-L-serine. L-Serine + Acetyl-CoA <=> O-Acetyl-L-serine + CoA (R00586, EC 2.3.1.30). Catalysed by serine O-acetyltransferase: BES08_02450, BES08_05490, BES08_07690.
2. O-Acetyl-L-serine + Hydrogen sulfide <=> L-Cysteine. O-Acetyl-L-serine + Hydrogen sulfide <=> L-Cysteine + Acetate (R00897, EC 2.5.1.47). Catalysed by cysteine synthase: BES08_03760, BES08_09805.

[Reaction sequence 15 (genes listed for only part of it)]
1. GTP <=> 2,5-Diamino-6-(5-phospho-D-ribosylamino)pyrimidin-4(3H)-one. GTP + 4 H2O <=> Formate + 2,5-Diamino-6-(5-phospho-D-ribosylamino)pyrimidin-4(3H)-one + 2 Orthophosphate (R00425, EC 3.5.4.25). Catalysed by GTP cyclohydrolase II: BES08_10205; 3,4-dihydroxy 2-butanone 4-phosphate synthase / GTP cyclohydrolase II: BES08_03585, BES08_04075.
2. 2,5-Diamino-6-(5-phospho-D-ribosylamino)pyrimidin-4(3H)-one <=> 5-Amino-6-(5'-phosphoribosylamino)uracil. 2,5-Diamino-6-(5-phospho-D-ribosylamino)pyrimidin-4(3H)-one + H2O <=> 5-Amino-6-(5'-phosphoribosylamino)uracil + Ammonia (R03459, EC 3.5.4.26). Catalysed by diaminohydroxyphosphoribosylaminopyrimidine deaminase / 5-amino-6-(5-phosphoribosylamino)uracil reductase: BES08_20825.
3. 5-Amino-6-(5'-phosphoribosylamino)uracil <=> 5-Amino-6-(5'-phospho-D-ribitylamino)uracil. 5-Amino-6-(5'-phospho-D-ribitylamino)uracil + NADP+ <=> 5-Amino-6-(5'-phosphoribosylamino)uracil + NADPH + H+ (R03458, EC 1.1.1.193). Catalysed by diaminohydroxyphosphoribosylaminopyrimidine deaminase / 5-amino-6-(5-phosphoribosylamino)uracil reductase: BES08_20825.
4. 5-Amino-6-(5'-phospho-D-ribitylamino)uracil <=> 5-Amino-6-(1-D-ribitylamino)uracil. Reaction R07280. No gene is listed for this step.
5. New starting compound: D-Ribulose 5-phosphate <=> L-3,4-Dihydroxybutan-2-one 4-phosphate. D-Ribulose 5-phosphate <=> L-3,4-Dihydroxybutan-2-one 4-phosphate + Formate (R07281, EC 4.1.99.12). Catalysed by 3,4-dihydroxy 2-butanone 4-phosphate synthase / GTP cyclohydrolase II: BES08_03585, BES08_04075.
6. 5-Amino-6-(1-D-ribitylamino)uracil + L-3,4-Dihydroxybutan-2-one 4-phosphate <=> 6,7-Dimethyl-8-(D-ribityl)lumazine. 5-Amino-6-(1-D-ribitylamino)uracil + L-3,4-Dihydroxybutan-2-one 4-phosphate <=> 6,7-Dimethyl-8-(D-ribityl)lumazine + 2 H2O + Orthophosphate (R04457, EC 2.5.1.78). Catalysed by 6,7-dimethyl-8-ribityllumazine synthase: BES08_03580.
7. 6,7-Dimethyl-8-(D-ribityl)lumazine <=> Riboflavin. 2 6,7-Dimethyl-8-(D-ribityl)lumazine <=> Riboflavin + 5-Amino-6-(1-D-ribitylamino)uracil (R00066, EC 2.5.1.9). Catalysed by riboflavin synthase: BES08_20830.
8. Riboflavin <=> FMN. ATP + Riboflavin <=> ADP + FMN (R00549, EC 2.7.1.26). Catalysed by riboflavin kinase / FMN adenylyltransferase: BES08_13435.
9. FMN <=> FAD. ATP + FMN <=> Diphosphate + FAD (R00161, EC 2.7.7.2). Catalysed by riboflavin kinase / FMN adenylyltransferase: BES08_13435.

[Reaction sequence 16 (genes listed for only part of it)]
1. L-Glutamate <=> L-Glutamyl-tRNA(Glu). tRNA(Glu) + L-Glutamate + ATP <=> L-Glutamyl-tRNA(Glu) + Diphosphate + AMP (R05578, EC 6.1.1.17). Catalysed by glutamyl-tRNA synthetase: BES08_03205, BES08_11230.
2. L-Glutamyl-tRNA(Glu) <=> (S)-4-Amino-5-oxopentanoate. Reaction R04109. No gene is listed for this step.
3. (S)-4-Amino-5-oxopentanoate <=> 5-Aminolevulinate. Reaction R02272. No gene is listed for this step.
4. 5-Aminolevulinate <=> Porphobilinogen. 2 5-Aminolevulinate <=> Porphobilinogen + 2 H2O (R00036, EC 4.2.1.24). Catalysed by porphobilinogen synthase: BES08_13770.
5. Porphobilinogen <=> Hydroxymethylbilane. 4 Porphobilinogen + H2O <=> Hydroxymethylbilane + 4 Ammonia (R00084, EC 2.5.1.61). Catalysed by hydroxymethylbilane synthase: BES08_16540.
6. Hydroxymethylbilane <=> Uroporphyrinogen III. Hydroxymethylbilane <=> Uroporphyrinogen III + H2O (R03165, EC 4.2.1.75). Catalysed by uroporphyrinogen-III synthase: BES08_16535.
7. Uroporphyrinogen III <=> Coproporphyrinogen III. Uroporphyrinogen III <=> Coproporphyrinogen III + 4 CO2 (R03197, EC 4.1.1.37). Catalysed by uroporphyrinogen decarboxylase: BES08_13605.
8. Coproporphyrinogen III <=> Protoporphyrinogen IX. Coproporphyrinogen III + Oxygen <=> Protoporphyrinogen IX + 2 CO2 + 2 H2O (R03220, EC 1.3.3.3). Catalysed by coproporphyrinogen III oxidase: BES08_17205. Alternatively: Coproporphyrinogen III + 2 S-Adenosyl-L-methionine <=> Protoporphyrinogen IX + 2 CO2 + 2 L-Methionine + 2 5'-Deoxyadenosine (R06895, EC 1.3.98.3). Catalysed by oxygen-independent coproporphyrinogen III oxidase: BES08_12855.
9. Protoporphyrinogen IX => Protoporphyrin. Protoporphyrinogen IX + 3 Acceptor <=> Protoporphyrin + 3 Reduced acceptor (R12605, EC 1.3.99.-). Catalysed by protoporphyrinogen IX oxidase: BES08_13600.
10. Protoporphyrin <=> Heme. Protoporphyrin + Fe2+ <=> Heme + 2 H+ (R00310, EC 4.98.1.1). Catalysed by protoporphyrin/coproporphyrin ferrochelatase: BES08_10100.

[Reaction sequence 17 (genes listed for only part of it)]
1. D-Glyceraldehyde 3-phosphate + Pyruvate <=> 1-Deoxy-D-xylulose 5-phosphate. Pyruvate + D-Glyceraldehyde 3-phosphate <=> 1-Deoxy-D-xylulose 5-phosphate + CO2 (R05636, EC 2.2.1.7). Catalysed by 1-deoxy-D-xylulose-5-phosphate synthase: BES08_12705.
2. 1-Deoxy-D-xylulose 5-phosphate <=> 2-C-Methyl-D-erythritol 4-phosphate. 2-C-Methyl-D-erythritol 4-phosphate + NADP+ <=> 1-Deoxy-D-xylulose 5-phosphate + NADPH + H+ (R05688, EC 1.1.1.267). Catalysed by 1-deoxy-D-xylulose-5-phosphate reductoisomerase: BES08_01245.
3. 2-C-Methyl-D-erythritol 4-phosphate <=> 4-(Cytidine 5'-diphospho)-2-C-methyl-D-erythritol. 2-C-Methyl-D-erythritol 4-phosphate + CTP <=> 4-(Cytidine 5'-diphospho)-2-C-methyl-D-erythritol + Diphosphate (R05633, EC 2.7.7.60). Catalysed by 2-C-methyl-D-erythritol 4-phosphate cytidylyltransferase / 2-C-methyl-D-erythritol 2,4-cyclodiphosphate synthase: BES08_04265.
4. 4-(Cytidine 5'-diphospho)-2-C-methyl-D-erythritol <=> 2-Phospho-4-(cytidine 5'-diphospho)-2-C-methyl-D-erythritol. 4-(Cytidine 5'-diphospho)-2-C-methyl-D-erythritol + ATP <=> 2-Phospho-4-(cytidine 5'-diphospho)-2-C-methyl-D-erythritol + ADP (R05634, EC 2.7.1.148). Catalysed by 4-diphosphocytidyl-2-C-methyl-D-erythritol kinase: BES08_01980.
5. 2-Phospho-4-(cytidine 5'-diphospho)-2-C-methyl-D-erythritol <=> 2-C-Methyl-D-erythritol 2,4-cyclodiphosphate. 2-Phospho-4-(cytidine 5'-diphospho)-2-C-methyl-D-erythritol <=> 2-C-Methyl-D-erythritol 2,4-cyclodiphosphate + CMP (R05637, EC 4.6.1.12). Catalysed by 2-C-methyl-D-erythritol 4-phosphate cytidylyltransferase / 2-C-methyl-D-erythritol 2,4-cyclodiphosphate synthase: BES08_04265.
6. 2-C-Methyl-D-erythritol 2,4-cyclodiphosphate <=> 1-Hydroxy-2-methyl-2-butenyl 4-diphosphate. 2-C-Methyl-D-erythritol 2,4-cyclodiphosphate + 2 Reduced ferredoxin <=> 1-Hydroxy-2-methyl-2-butenyl 4-diphosphate + H2O + 2 Oxidized ferredoxin (R08689, EC 1.17.7.1). Catalysed by (E)-4-hydroxy-3-methylbut-2-enyl-diphosphate synthase: BES08_14710. Alternatively: 1-Hydroxy-2-methyl-2-butenyl 4-diphosphate + H2O + Oxidized flavodoxin <=> 2-C-Methyl-D-erythritol 2,4-cyclodiphosphate + Reduced flavodoxin (R10859, EC 1.17.7.3). Catalysed by (E)-4-hydroxy-3-methylbut-2-enyl-diphosphate synthase: BES08_14710.
7. 1-Hydroxy-2-methyl-2-butenyl 4-diphosphate <=> Isopentenyl diphosphate. 1-Hydroxy-2-methyl-2-butenyl 4-diphosphate + 2 Reduced ferredoxin + 2 H+ <=> Isopentenyl diphosphate + 2 Oxidized ferredoxin + H2O (R05884, EC 1.17.7.4). Catalysed by 4-hydroxy-3-methylbut-2-en-1-yl diphosphate reductase: BES08_08220.
8. Isopentenyl diphosphate <=> Dimethylallyl diphosphate. Reaction R01123. No gene is listed for this step.

[Reaction sequence 18 (genes listed for only part of it)]
1. L-Aspartate <=> 4-Phospho-L-aspartate. Reaction R00480 (BES08_16865, BES08_28560), as in step 1 of reaction sequence 6.
2. 4-Phospho-L-aspartate <=> L-Aspartate 4-semialdehyde. Reaction R02291 (BES08_01740, BES08_11225), as in step 2 of reaction sequence 6.
3. L-Aspartate 4-semialdehyde <=> (2S,4S)-4-Hydroxy-2,3,4,5-tetrahydrodipicolinate. L-Aspartate 4-semialdehyde + Pyruvate <=> (2S,4S)-4-Hydroxy-2,3,4,5-tetrahydrodipicolinate + H2O (R10147, EC 4.3.3.7). Catalysed by 4-hydroxy-tetrahydrodipicolinate synthase: BES08_07970.
4. (2S,4S)-4-Hydroxy-2,3,4,5-tetrahydrodipicolinate <=> 2,3,4,5-Tetrahydrodipicolinate. 2,3,4,5-Tetrahydrodipicolinate + NAD+ + H2O <=> (2S,4S)-4-Hydroxy-2,3,4,5-tetrahydrodipicolinate + NADH + H+ (R04198, EC 1.17.1.8). Catalysed by 4-hydroxy-tetrahydrodipicolinate reductase: BES08_10165. Alternatively: 2,3,4,5-Tetrahydrodipicolinate + NADP+ + H2O <=> (2S,4S)-4-Hydroxy-2,3,4,5-tetrahydrodipicolinate + NADPH + H+ (R04199, EC 1.17.1.8). Catalysed by 4-hydroxy-tetrahydrodipicolinate reductase: BES08_10165.
5. 2,3,4,5-Tetrahydrodipicolinate <=> LL-2,6-Diaminoheptanedioate. Reaction R07613. No gene is listed for this step.
6. LL-2,6-Diaminoheptanedioate <=> meso-2,6-Diaminoheptanedioate (R02735, EC 5.1.1.7). Catalysed by diaminopimelate epimerase: BES08_07450.
7. meso-2,6-Diaminoheptanedioate <=> L-Lysine. meso-2,6-Diaminoheptanedioate <=> L-Lysine + CO2 (R00451, EC 4.1.1.20). Catalysed by diaminopimelate decarboxylase: BES08_05145, BES08_07675, BES08_15655.

[Reaction sequence 19 (genes listed for only part of it)]
1. Chorismate <=> 4-Hydroxybenzoate. Reaction R01302. No gene is listed for this step.
2. 4-Hydroxybenzoate + all-trans-Polyprenyl diphosphate <=> 4-Hydroxy-3-polyprenylbenzoate. all-trans-Polyprenyl diphosphate + 4-Hydroxybenzoate <=> 4-Hydroxy-3-polyprenylbenzoate + Diphosphate (R05000, EC 2.5.1.39). Catalysed by 4-hydroxybenzoate polyprenyltransferase: BES08_15885.
3. 4-Hydroxy-3-polyprenylbenzoate <=> 2-Polyprenylphenol. Reaction R04985. No gene is listed for this step.
4. 2-Polyprenylphenol <=> 2-Polyprenyl-6-hydroxyphenol. Reaction R08768. No gene is listed for this step.
5. 2-Polyprenyl-6-hydroxyphenol <=> 2-Polyprenyl-6-methoxyphenol. 2-Polyprenyl-6-hydroxyphenol + S-Adenosyl-L-methionine <=> 2-Polyprenyl-6-methoxyphenol + S-Adenosyl-L-homocysteine (R08769, EC 2.1.1.222). Catalysed by 2-polyprenyl-6-hydroxyphenyl methylase / 3-demethylubiquinone-9 3-methyltransferase: BES08_16860.
6. 2-Polyprenyl-6-methoxyphenol <=> 2-Methoxy-6-all-trans-polyprenyl-1,4-benzoquinol. 2-Polyprenyl-6-methoxyphenol + Oxygen <=> 2-Methoxy-6-all-trans-polyprenyl-1,4-benzoquinol + H2O (R12658, EC 1.14.13.-). Catalysed by 2-octaprenyl-6-methoxyphenol hydroxylase: BES08_11165.

The pathway described above: Biosynthesis of secondary metabolites - Novosphingobium resinovorum
KEGG pathway nre01110
Class: Pathway map
